Nucleotide sugar metabolism in Lactobacillus gasseri SV 16A US
Subsystem of AGORA2 Lactobacillus gasseri SV 16A US, a genome-scale metabolic model of Lactobacillus gasseri SV 16A US, version 2.01. It holds 5 reactions and 10 genes.
Reactions are grouped by the subsystem they have in other AGORA2 strains.

1. CDP-3,6-dideoxy-D-glucose 2-epimerase
   CDP-3,6-dideoxy-D-glucose ⇌ CDP-3,6-dideoxy-D-mannose  (cytoplasm)
   Genes: HMPREF5175_RS00635 or WP_003647585.1

2. Glucose-1-Phosphate Thymidylyltransferase, EC 2.7.7.24
   dTTP + D-Glucose 1-phosphate + H+ → dTDP-glucose(2-) + Diphosphate  (cytoplasm)
   Genes: WP_003647167.1 or HMPREF5175_RS02880

3. DTDPglucose 4, 6-Dehydratase, EC 4.2.1.46
   dTDP-glucose(2-) → dTDP-4-dehydro-6-deoxy-alpha-D-glucose(2-) + H2O  (cytoplasm)
   Genes: HMPREF5175_RS02885 or WP_035424820.1

4. ADP:D-ribose-5-phosphate adenylyltransferase
   ADP + H+ + alpha-D-Ribose 5-phosphate ⇌ ADPribose + phosphate  (cytoplasm)
   Genes: WP_003646836.1 or HMPREF5175_RS05235

5. ATP:D-ribose-5-phosphate 1-phosphotransferase
   ATP + alpha-D-Ribose 5-phosphate ⇌ ADP + H+ + D-Ribose 1,5-bisphosphate  (cytoplasm)
   Genes: HMPREF5175_RS03450 or WP_003647062.1

Genes: HMPREF5175_RS00635, WP_003647585.1, WP_003647167.1, HMPREF5175_RS02880, WP_003646836.1, HMPREF5175_RS05235, HMPREF5175_RS03450, WP_003647062.1, HMPREF5175_RS02885, WP_035424820.1